Ubiquinone and other terpenoid-quinone biosynthesis in Neisseria meningitidis M7124
Subsystem of 1095685.4 (emmamglass/PATHGENN), a genome-scale metabolic model of Neisseria meningitidis M7124. It holds 18 reactions and 17 genes.
The model file names no subsystems; reactions are grouped by the subsystem or pathway that their identifiers have in BiGG, VMH, KEGG or MetaCyc, so a group may be only a fragment of its pathway.
The model names genes by KEGG entries, such as nmc:NMC0479. These are probably homologs, not this organism's own genes.

1. Tyrosine Transaminase (rxn37937_c), EC 2.6.1.1, 2.6.1.5, 2.6.1.57
   L-Tyrosine + 2-Oxoglutarate <=> p-hydroxyphenylpyruvate + L-Glutamate  (cytosol)
   Genes: nmc:NMC0479 or nmd:NMBG2136_1554 or pmut:DPM13_18890 or nmp:NMBB_1812

2. 4-hydroxy-3-polyprenylbenzoate carboxy-lyase (rxn33766_c), EC 4.1.1.-
   2-Polyprenylphenol + CO2 <=> 4-Hydroxy-3-polyprenylbenzoate + H+  (cytosol)
   Genes: nmd:NMBG2136_1834 or nmc:NMC1611

3. Polyisopentenylpyrolinate:4-hydroxybenzoate nonaprenyltransferase (rxn11643_c), EC 2.5.1.-, 2.5.1.39
   Polyprenyl diphosphate + 4-Hydroxybenzoate <=> PPi + H+ + 4-Hydroxy-3-polyprenylbenzoate  (cytosol)
   Genes: nmc:NMC0688

4. chorismate pyruvate-lyase (4-hydroxybenzoate-forming) (rxn00966_c), EC 4.1.3.40
   Chorismate => Pyruvate + 4-Hydroxybenzoate  (cytosol)
   Genes: nmc:NMC0687

5. All-Trans-Octaprenyl-Diphosphate:4-Hydroxybenzoate 3-Octaprenyltransferase (rxn03893_c), EC 2.5.1.-, 2.5.1.39
   4-Hydroxybenzoate + Farnesylfarnesylgeraniol => 3-Octaprenyl-4-hydroxybenzoate + PPi + H+  (cytosol)
   Genes: nmc:NMC0688

6. R05614 (rxn32357_c), EC 2.1.1.64
   2-Octaprenyl-3-methyl-5-hydroxy-6-methoxy-1,4-benzoquinone + S-Adenosyl-L-methionine <=> Ubiquinone-8 + S-Adenosyl-homocysteine + 3 H+  (cytosol)
   Genes: nmp:NMBB_2326

7. S-Adenosyl-L-Methionine:3-(All-Trans-Octaprenyl)Benzene-1,2-Diol 2-O-Methyltransferase (rxn03395_c), EC 2.1.1.222
   2-Octaprenyl-6-hydroxyphenol + S-Adenosyl-L-methionine <=> 2-Octaprenyl-6-methoxyphenol + S-Adenosyl-homocysteine + H+  (cytosol)
   Genes: nmp:NMBB_2326

8. S-Adenosyl-L-Methionine:3-Polyprenylcatechol 1-O-Methyltransferase; (rxn33220_c), EC 2.1.1.-, 2.1.1.222
   3-Polyprenylcatechol + S-Adenosyl-L-methionine <=> 2-Polyprenyl-6-methoxyphenol + S-Adenosyl-homocysteine + H+  (cytosol)
   Genes: nmp:NMBB_2326

9. R08781 (rxn15785_c), EC 2.1.1.114, 2.1.1.64
   2-Polyprenyl-3-methyl-5-hydroxy-6-methoxy-1,4-benzoquinone + S-Adenosyl-L-methionine <=> S-Adenosyl-homocysteine + Q  (cytosol)
   Genes: nmp:NMBB_2326

10. R08774 (rxn15783_c), EC 2.1.1.201
   2-Polyprenyl-6-methoxy-1,4-benzoquinone + S-Adenosyl-L-methionine <=> 2-Polyprenyl-3-methyl-6-methoxy-1,4-benzoquinone + S-Adenosyl-homocysteine + H+  (cytosol)
   Genes: asol:BEN76_14990 or nmh:NMBH4476_1439

11. S-Adenosyl-L-Methione:Demethylmenaquinone Methyltransferase (rxn06831_c), EC 2.1.1.163
   2dmmq7 + S-Adenosyl-L-methionine <=> S-Adenosyl-homocysteine + H+ + mql7  (cytosol)
   Genes: asol:BEN76_14990 or nmh:NMBH4476_1439

12. S-adenosyl-L-methione:demethylmenaquinol methyltransferase (rxn16584_c), EC 2.1.1.163
   Demethylmenaquinol + S-Adenosyl-L-methionine <=> S-Adenosyl-homocysteine + H+ + Menaquinol  (cytosol)
   Genes: asol:BEN76_14990 or nmh:NMBH4476_1439

13. Nadh:Menaquinone Oxidoreductase (rxn11156_c), EC 1.6.5.2
   mql7 + NADH + H+ <=> Menaquinol + NAD  (cytosol)
   Genes: meth:MBMB1_1731 or nfl:COO91_09406 or dat:HRM2_16600 or esj:SJ05684_b55300

14. Menf (rxn19940_c), EC 5.4.4.2, 5.4.99.6
   Chorismate <=> Isochorismate  (cytosol)
   Genes: obt:OPIT5_19020

15. rxn03397_c, EC 2.1.1.201
   2-Octaprenyl-6-methoxy-1,4-benzoquinone + S-Adenosyl-L-methionine => 2-Octaprenyl-3-methyl-6-methoxy-1,4-benzoquinone + S-Adenosyl-homocysteine + H+  (cytosol)
   Genes: asol:BEN76_14990 or nmh:NMBH4476_1439

16. rxn04674 (rxn04674_c), EC 2.1.1.163
   Demethylphylloquinone + S-Adenosyl-L-methionine => Vitamin K1 + S-Adenosyl-homocysteine + H+  (cytosol)
   Genes: asol:BEN76_14990 or nmh:NMBH4476_1439

17. rxn03394 (rxn03394_c), EC 1.14.13.-
   2-Octaprenylphenol + NADPH + O2 + H+ => 2-Octaprenyl-6-hydroxyphenol + H2O + NADP  (cytosol)
   Genes: nmp:NMBB_0364

18. 2-polyprenylphenol,NADPH:oxygen oxidoreductase (6-hydroxylating) (rxn32466_c)
   NADPH + O2 + H+ + 2-Polyprenylphenol <=> H2O + NADP + 3-Polyprenylcatechol  (cytosol)
   Genes: nmp:NMBB_0364